Histidine metabolism in Mucispirillum schaedleri ASF457
Subsystem of EMBL GEMs Mucispirillum schaedleri ASF457, a genome-scale metabolic model of Mucispirillum schaedleri ASF457. It holds 10 reactions and 10 genes.
The model file names no subsystems; reactions are grouped by the subsystem or pathway that their identifiers have in BiGG, VMH, KEGG or MetaCyc, so a group may be only a fragment of its pathway.

reaction | equation | compartment | EC | gene rule | PMID
Allantoate amidinohydrolase  reversible | Allantoate + H2O <=> (-)-Ureidoglycolate + Urea | cytosol | 3.5.3.4 | - | -
Histidinol-phosphatase | H2O + L-Histidinol phosphate => L-Histidinol + Phosphate | cytosol | 3.1.3.15 | WP_023275360.1 or WP_023276361.1 | -
Histidinol dehydrogenase | H2O + L-Histidinol + 2 NAD+ => 3 H+ + L-Histidine + 2 NADH | cytosol | 1.1.1.23 | WP_023275882.1 | -
Phosphoribosylpyrophosphate synthetase | ATP + Alpha-D-Ribose 5-phosphate <=> AMP + H+ + 5-Phospho-alpha-D-ribose 1-diphosphate | cytosol | 2.7.6.1 | WP_023275191.1 | -
ATP phosphoribosyltransferase | ATP + 5-Phospho-alpha-D-ribose 1-diphosphate => Diphosphate + 1-(5-Phosphoribosyl)-ATP | cytosol | 2.4.2.17 | WP_023276897.1 | -
Phosphoribosyl-ATP pyrophosphatase | H2O + 1-(5-Phosphoribosyl)-ATP => H+ + Diphosphate + 1-(5-Phosphoribosyl)-AMP | cytosol | 3.6.1.31 | WP_023274948.1 | -
Phosphoribosyl-AMP cyclohydrolase | H2O + 1-(5-Phosphoribosyl)-AMP => 1-(5-Phosphoribosyl)-5-[(5-phosphoribosylamino)methylideneamino]imidazole-4-carboxamide | cytosol | 3.5.4.19 | WP_023274899.1 or WP_023274948.1 | -
1-(5-phosphoribosyl)-5-[(5-phosphoribosylamino)methylideneamino)imidazole-4-carboxamide isomerase | 1-(5-Phosphoribosyl)-5-[(5-phosphoribosylamino)methylideneamino]imidazole-4-carboxamide <=> 5-[(5-phospho-1-deoxyribulos-1-ylamino)methylideneamino]-1-(5-phosphoribosyl)imidazole-4-carboxamide | cytosol | 5.3.1.16 | WP_023275362.1 | -
Imidazole-glycerol-3-phosphate synthase | L-Glutamine + 5-[(5-phospho-1-deoxyribulos-1-ylamino)methylideneamino]-1-(5-phosphoribosyl)imidazole-4-carboxamide => 5-Amino-1-(5-Phospho-D-ribosyl)imidazole-4-carboxamide + D-erythro-1-(Imidazol-4-yl)glycerol 3-phosphate + L-Glutamate + H+ | cytosol | 4.1.3.- | WP_023274947.1 or (WP_023274947.1 and WP_023275361.1) | -
Imidazoleglycerol-phosphate dehydratase | D-erythro-1-(Imidazol-4-yl)glycerol 3-phosphate => H2O + 3-(Imidazol-4-yl)-2-oxopropyl phosphate | cytosol | 4.2.1.19 | WP_023275360.1 | -